Core_model_1_0_0_alpha (Subasree514/Flux_Simulations): L-lysine biosynthesis VI
Organism: an organism or community that the file does not name
8 reactions.

1. ASPARTATEKIN-RXN:Aspartate kinase (ASPARTATEKIN_RXN_p), EC 2.7.2.4
   ATP + L-ASPARTATE -> ADP + L-BETA-ASPARTYL-P  (plastid)

2. ASPARTATE-SEMIALDEHYDE-DEHYDROGENASE-RXN:Aspartate-semialdehyde dehydrogenase (ASPARTATE_SEMIALDEHYDE_DEHYDROGENASE_RXN_p), EC 1.2.1.11
   L-BETA-ASPARTYL-P + NADPH + H+ -> L-ASPARTATE-SEMIALDEHYDE + NADP + Pi  (plastid)

3. DIHYDRODIPICSYN-RXN:dihydrodipicolinate synthase (DIHYDRODIPICSYN_RXN_p), EC 4.2.1.52
   L-ASPARTATE-SEMIALDEHYDE + Pyruvate -> 2-3-DIHYDRODIPICOLINATE + H+ + 2 H2O  (plastid)

4. DIHYDROPICRED-RXN:Dihydrodipicolinate reductase (DIHYDROPICRED_RXN_NADP_p), EC 1.3.1.26
   2-3-DIHYDRODIPICOLINATE + NADPH + H+ -> DELTA1-PIPERIDEINE-2-6-DICARBOXYLATE + NADP  (plastid)

5. RXN-7737:NIL (RXN_7737_p), EC 2.6.1.-
   DELTA1-PIPERIDEINE-2-6-DICARBOXYLATE + L-Glutamate + H+ + H2O -> 2-KETOGLUTARATE + LL-DIAMINOPIMELATE  (plastid)

6. DIAMINOPIMEPIM-RXN:Diaminopimelate epimerase (DIAMINOPIMEPIM_RXN_p), EC 5.1.1.7
   LL-DIAMINOPIMELATE -> MESO-DIAMINOPIMELATE  (plastid)

7. DIAMINOPIMDECARB-RXN:Diaminopimelate decarboxylase (DIAMINOPIMDECARB_RXN_p), EC 4.1.1.20
   MESO-DIAMINOPIMELATE + H+ -> CARBON-DIOXIDE + L-Lysine  (plastid)

8. DIHYDROPICRED-RXN:Dihydrodipicolinate reductase (DIHYDROPICRED_RXN_NAD_p), EC 1.3.1.26
   2-3-DIHYDRODIPICOLINATE + NADH + H+ -> DELTA1-PIPERIDEINE-2-6-DICARBOXYLATE + NAD  (plastid)